# 2-Acyl-sn-glycero-3-phosphoglycerol (N-C16:1) metabolism (SMP0697676)

Organism: Citrobacter amalonaticus Y19
Category: Metabolite Pathway / Metabolic
Propagated by homology from SMP0653539

## Description
The metabolism of 1-Acyl-sn-glycero-3-phosphoethanolamine compounds represents a tightly coordinated sequence of biosynthetic and degradative processes that connect lipid metabolism with central carbon pathways such as glycolysis. The pathway typically begins with the formation of glycerol 3-phosphate, generated through the NADPH-dependent reduction of dihydroxyacetone phosphate (DHAP) by glycerol-3-phosphate dehydrogenase, linking the lipid pathway to glycolytic intermediates. This glycerol 3-phosphate then serves as a foundational scaffold for phospholipid biosynthesis. In the first acylation step, glycerol-3-phosphate acyltransferase transfers an acyl group from a corresponding acyl-CoA (such as lauroyl-, myristoyl-, or palmitoyl-CoA) to the sn-1 position, producing a lysophosphatidic acid (LysoPA) species. A second acyl chain, typically unsaturated, is added at the sn-2 position by 1-acylglycerol-3-phosphate O-acyltransferase, forming a fully acylated phosphatidic acid (PA). This PA is then activated by CDP-diglyceride synthetase using cytidine triphosphate (CTP) to yield CDP-diacylglycerol (CDP-DG), a key intermediate in the biosynthesis of phospholipids. Through the action of phosphatidylserine synthase, L-serine is incorporated to form phosphatidylserine (PS), which is subsequently decarboxylated by phosphatidylserine decarboxylase to produce phosphatidylethanolamine (PE). This PE can then undergo N-acylation of its ethanolamine headgroup, catalyzed by phospholipase A1, which transfers an additional acyl group (often saturated) from an acyl-CoA to form 1-Acyl-sn-glycero-3-phosphoethanolamine (N-acyl-PE). At this point, the N-acyl-PE molecule may function as a membrane-associated signaling or structural lipid. However, it can also be routed back into central metabolism. Glycerophosphoryl diester phosphodiesterase hydrolyzes the compound to yield 1-acyl-sn-glycerol 3-phosphate, ethanolamine, and a proton. The liberated ethanolamine is further catabolized by ethanolamine ammonia-lyase, which converts it into acetaldehyde and ammonia. Acetaldehyde is then oxidized by acetaldehyde dehydrogenase in the presence of NAD⁺ and Coenzyme A to form acetyl-CoA, a core metabolic intermediate that feeds directly into the TCA cycle or glycolysis via the acetyl-CoA.